Reactions with no subsystem in Escherichia coli (genome 562.13554) (part 2 of 4)
Subsystem of BiGGr 562_13554, a genome-scale metabolic model of Escherichia coli (genome 562.13554). It holds 578 reactions and 252 genes.

- sn-glycerol 3-phosphate(2-) + Octadecanoyl-phosphate (n-C18:0) => 1-stearoyl-sn-glycero-3-phosphate(2-) + hydron + phosphate in the cytosol. Acyl-phosphate:glycerol-3-phosphate acyltransferase (C18:0), encoded by POGFGMIM_03821.
- hydron + NADPH(4-) + Trans-octadec-2-enoyl-[acyl-carrier protein] => NADP(3-) + Octadecanoyl-ACP (n-C18:0ACP) in the cytosol. Enoyl-[acyl-carrier-protein] reductase (NADPH) (n-C18:0), encoded by POGFGMIM_01928.
- 3-Oxohexadecanoyl-[acyl-carrier protein] + hydron + NADPH(4-) <=> R-3-hydroxypalmitoyl-[acyl-carrier protein] + NADP(3-) in the cytosol. 3-oxoacyl-[acyl-carrier-protein] reductase (n-C16:0), encoded by POGFGMIM_01361.
- R-3-hydroxypalmitoyl-[acyl-carrier protein] => H2O + Trans-Hexadec-2-enoyl-[acyl-carrier protein] in the cytosol. 3-hydroxyacyl-[acyl-carrier-protein] dehydratase (n-C16:0), encoded by POGFGMIM_01083 or POGFGMIM_00177.
- hydron + NADPH(4-) + Trans-Hexadec-2-enoyl-[acyl-carrier protein] => NADP(3-) + Palmitoyl-ACP (n-C16:0ACP) in the cytosol. Enoyl-[acyl-carrier-protein] reductase (NADPH) (n-C16:0), encoded by POGFGMIM_01928.
- hydron + Malonyl-[acyl-carrier protein] + Palmitoyl-ACP (n-C16:0ACP) => 3-Oxooctadecanoyl-[acyl-carrier protein] + Acyl carrier protein + CO2 in the cytosol. 3-oxoacyl-[acyl-carrier-protein] synthase (n-C18:0), encoded by POGFGMIM_01363 or POGFGMIM_03072.
- 3-Oxooctadecanoyl-[acyl-carrier protein] + hydron + NADPH(4-) <=> (R)-3-Hydroxyoctadecanoyl-[acyl-carrier protein] + NADP(3-) in the cytosol. 3-oxoacyl-[acyl-carrier-protein] reductase (n-C18:0), encoded by POGFGMIM_01361.
- (R)-3-Hydroxyoctadecanoyl-[acyl-carrier protein] => H2O + Trans-octadec-2-enoyl-[acyl-carrier protein] in the cytosol. 3-hydroxyacyl-[acyl-carrier-protein] dehydratase (n-C18:0), encoded by POGFGMIM_01083 or POGFGMIM_00177.
- 0.000223 (6R)-10-formyltetrahydrofolate(2-) [cytosol] + 2.6e-05 di-mu-sulfido-diiron(2+) [cytosol] + 0.000223 3-(all-trans-octaprenyl)benzene-1,2-diol [cytosol] + 0.00026 tetra-mu3-sulfido-tetrairon(2+) [cytosol] + 0.513689 L-alanine [cytosol] + 0.000223 (S)-S-adenosyl-L-methionine [cytosol] + 0.295792 L-argininium(1+) [cytosol] + 0.241055 L-asparagine [cytosol] + 0.241055 L-aspartate(1-) [cytosol] + 75.5522 ATP(4-) [cytosol] + 2e-06 biotinate [cytosol] + 0.005205 calcium(2+) [cytosol] + 0.005205 chloride [cytosol] + 0.000576 coenzyme A(4-) [cytosol] + 2.5e-05 cobalt(2+) [cytosol] + 0.133508 CTP(4-) [cytosol] + 0.000709 copper(2+) [cytosol] + 0.09158 L-cysteine zwitterion [cytosol] + 0.026166 dATP(4-) [cytosol] + 0.027017 dCTP(4-) [cytosol] + 0.027017 dGTP(4-) [cytosol] + 0.026166 dTTP(4-) [cytosol] + 0.000223 FAD [cytosol] + 0.006715 iron(2+) [cytosol] + 0.007808 iron(3+) [cytosol] + 0.26316 L-glutamine [cytosol] + 0.26316 L-glutamate(1-) [cytosol] + 0.612638 glycine [cytosol] + 0.215096 GTP(4-) [cytosol] + 70.0288 H2O [cytosol] + 0.094738 L-histidine zwitterion [cytosol] + 0.290529 L-isoleucine zwitterion [cytosol] + 0.195193 potassium(1+) [cytosol] + 0.019456 (KDO)2-lipid IVA(6-) [extracellular space] + 0.450531 L-leucine zwitterion [cytosol] + 0.343161 L-lysinium(1+) [cytosol] + 0.153686 L-methionine [cytosol] + 0.008675 magnesium(2+) [cytosol] + 0.000223 (6R)-5,10-methylenetetrahydrofolate(2-) [cytosol] + 0.000691 manganese(2+) [cytosol] + 7e-06 molybdate [cytosol] + 0.013894 Two disacharide linked murein units, pentapeptide crosslinked tetrapeptide (A2pm->D-ala) (middle of chain) [periplasm] + 0.001831 NAD(1-) [cytosol] + 0.000447 NADP(3-) [cytosol] + 0.013013 ammonium [cytosol] + 0.000323 nickel(2+) [cytosol] + 0.063814 1,2-dihexadecanoyl-sn-glycero-3-phosphoethanolamine zwitterion [periplasm] + 0.075214 Phosphatidylethanolamine (dihexadec-9enoyl, n-C16:1) [periplasm] + 0.185265 L-phenylalanine zwitterion [cytosol] + 0.000223 ferroheme b(2-) [cytosol] + 0.221055 L-proline [cytosol] + 0.000223 pyridoxal 5'-phosphate(2-) [cytosol] + 0.000223 riboflavin [cytosol] + 0.215792 L-serine [cytosol] + 0.000223 siroheme(8-) [cytosol] + 0.004338 sulfate [cytosol] + 9.8e-05 succinyl-CoA(5-) [cytosol] + 0.000223 (6S)-5,6,7,8-tetrahydrofolate(2-) [cytosol] + 0.000223 thiamine(1+) diphosphate(3-) [cytosol] + 0.253687 L-threonine zwitterion [cytosol] + 0.056843 L-tryptophan zwitterion [cytosol] + 0.137896 L-tyrosine [cytosol] + 5.5e-05 ditrans,polycis-undecaprenyl diphosphate(3-) [cytosol] + 0.144104 UTP(4-) [cytosol] + 0.423162 L-valine zwitterion [cytosol] + 0.000341 zinc(2+) [cytosol] => 75.3772 ADP(3-) [cytosol] + 75.3772 hydron [cytosol] + 75.3732 phosphate [cytosol] + 0.773903 diphosphate(3-) [cytosol]. Biomass reaction, no gene assigned.
- hydron + Phosphatidylserine (dihexadecanoyl, n-C16:0) => CO2 + 1,2-dihexadecanoyl-sn-glycero-3-phosphoethanolamine zwitterion in the cytosol. Phosphatidylserine decarboxylase (n-C16:0), encoded by POGFGMIM_05039.
- hydron + Phosphatidylserine (dihexadec-9-enoyl, n-C16:1) => CO2 + Phosphatidylethanolamine (dihexadec-9enoyl, n-C16:1) in the cytosol. Phosphatidylserine decarboxylase (n-C16:1), encoded by POGFGMIM_05039.
- 2 (S)-S-adenosyl-L-methionine + Phosphatidylethanolamine (dihexadec-9enoyl, n-C16:1) => 2 S-adenosyl-L-homocysteine zwitterion + Cyclopropane phosphatidylethanolamine (dihexadec-9,10-cyclo-anoyl, n-C16:0 cyclo) + 2 hydron in the cytosol. Cyclopropane fatty acid synthase (Phosphatidylethanolamine, n-C16:0), encoded by POGFGMIM_02121.
- Ecoli_panGEMs__C00821 + (S)-S-adenosyl-L-methionine <=> Ecoli_panGEMs__C03391 + S-adenosyl-L-homocysteine zwitterion in the cytosol. S-adenosyl-L-methionine:adenine in DNA N6-methyltransferase, encoded by POGFGMIM_05208.
- hydron + Phosphatidylserine (dioctadecanoyl, n-C18:0) => CO2 + 1,2-distearoylphosphatidylethanolamine zwitterion in the cytosol. Phosphatidylserine decarboxylase (n-C18:0), encoded by POGFGMIM_05039.
- FAD + hydron + NADPH(4-) => FADH2(2-) + NADP(3-) in the cytosol. FAD reductase, encoded by POGFGMIM_03505 and POGFGMIM_03504.
- FADH2(2-) + 2 Fe-enterobactin => 2 enterobactin + FAD + 2 iron(2+) + 2 hydron in the cytosol. Fe-enterobactin reduction (Fe(III)-unloading), no gene assigned.
- ATP(4-) + FADH2(2-) + 2 iron(2+) + H2O + SufBCD scaffold complex + 2 SufSE with bound sulfur => ADP(3-) + FAD + 7 hydron + phosphate + SufBCD with bound [2Fe-2S] cluster + 2 SufSE sulfur acceptor complex in the cytosol. SUF [2Fe-2S] Synthesis, encoded by POGFGMIM_02140 and POGFGMIM_02143 and POGFGMIM_02141 and POGFGMIM_02142 and POGFGMIM_02139.
- 4 hydron + SufBCD with bound [2Fe-2S] cluster => di-mu-sulfido-diiron(2+) + SufBCD scaffold complex in the cytosol. SUF [2Fe-2S] Transfer, encoded by POGFGMIM_02142 and POGFGMIM_02141 and POGFGMIM_02144 and POGFGMIM_02143.
- di-mu-sulfido-diiron(2+) + (S)-S-adenosyl-L-methionine + (4R,5S)-dethiobiotin(1-) => [2Fe-1S] desulfurated iron-sulfur cluster + biotinate + 5'-deoxyadenosine + hydron + L-methionine in the cytosol. Biotin synthase, encoded by POGFGMIM_00849.
- [2Fe-1S] desulfurated iron-sulfur cluster + ATP(4-) + H2O + SufBCD scaffold complex + SufSE with bound sulfur => ADP(3-) + 5 hydron + phosphate + SufBCD with bound [2Fe-2S] cluster + SufSE sulfur acceptor complex in the cytosol. SUF [2Fe-2S] regeneration, encoded by POGFGMIM_02140 and POGFGMIM_02139 and POGFGMIM_02142 and POGFGMIM_02141 and POGFGMIM_02143.
- ATP(4-) + FADH2(2-) + 2 iron(2+) + H2O + SufBCD with bound [2Fe-2S] cluster + 2 SufSE with bound sulfur => ADP(3-) + FAD + 7 hydron + phosphate + SufBCD with two bound [2Fe-2S] clusters + 2 SufSE sulfur acceptor complex in the cytosol. SUF [2Fe-2S] Synthesis II, encoded by POGFGMIM_02140 and POGFGMIM_02143 and POGFGMIM_02141 and POGFGMIM_02142 and POGFGMIM_02139.
- FADH2(2-) + 2 hydron + SufBCD with two bound [2Fe-2S] clusters => FAD + SufBCD with bound [4Fe-4S] cluster in the cytosol. SUF [4Fe-4S] Reduction, encoded by POGFGMIM_02142 and POGFGMIM_02141 and POGFGMIM_02143.
- 4 hydron + SufBCD with bound [4Fe-4S] cluster => tetra-mu3-sulfido-tetrairon(2+) + SufBCD scaffold complex in the cytosol. SUF [4Fe-4S] Transfer, encoded by POGFGMIM_02142 and POGFGMIM_02141 and POGFGMIM_02144 and POGFGMIM_02143.
- tetra-mu3-sulfido-tetrairon(2+) + 2 (S)-S-adenosyl-L-methionine + hydron + NAD(1-) + Octanoate (protein bound) => di-mu-sulfido-diiron(2+) + 2 5'-deoxyadenosine + 2 iron(2+) + Lipoate (protein bound) + 2 L-methionine + NADH(2-) in the cytosol. Lipoate synthase, encoded by POGFGMIM_00653.
- FADH2(2-) + 2 iron(2+) + 2 IscS with bound sulfur + IscU scaffold protein => FAD + 6 hydron + 2 IscS sulfur acceptor protein + IscU with bound [2Fe-2S] cluster in the cytosol. ISC [2Fe-2S] Synthesis, encoded by POGFGMIM_03269 and POGFGMIM_03268.
- L-cysteine zwitterion + IscS sulfur acceptor protein => L-alanine + IscS with bound sulfur in the cytosol. ISC Cysteine desulfuration, encoded by POGFGMIM_03269.
- IscS with bound sulfur + MoaD Protein with bound AMP + NADH(2-) => adenosine 5'-monophosphate(2-) + IscS sulfur acceptor protein + MoaD Protein with thiocarboxylate + NAD(1-) in the cytosol. MoaD sulfuration (nadh, assumed), encoded by POGFGMIM_00858 and POGFGMIM_03269.
- Cyclic pyranopterin monophosphate + copper(2+) + 2 MoaD Protein with thiocarboxylate => 5 hydron + 2 MoaD Protein with carboxylate + Molybdopterin in the cytosol. Molybdopterin synthase, encoded by POGFGMIM_00859 and POGFGMIM_00858.
- ATP(4-) + hydron + MoaD Protein with carboxylate => MoaD Protein with bound AMP + diphosphate(3-) in the cytosol. Molybdopterin synthase sulfurylase, encoded by POGFGMIM_00901.
- ATP(4-) + hydron + Molybdopterin => Adenylated molybdopterin + diphosphate(3-) in the cytosol. Molybdopterin adenylyltransferase, encoded by POGFGMIM_00008.
- Molybdenum cofactor + Adenylated molybdopterin => adenosine 5'-monophosphate(2-) + Bis-molybdenum cofactor + copper(2+) in the cytosol. Bis-molybdenum cofactor synthase, encoded by POGFGMIM_00902.
- Bis-molybdenum cofactor + GTP(4-) + hydron => Bis-molybdopterin mono-guanine dinucleotide + diphosphate(3-) in the cytosol. Bis-molybdopterin guanine dinucleotide synthase (single GDP), encoded by POGFGMIM_04692 or (POGFGMIM_04692 and POGFGMIM_04691).
- Bis-molybdopterin mono-guanine dinucleotide + GTP(4-) + hydron => Bis-molybdopterin guanine dinucleotide + diphosphate(3-) in the cytosol. Bis-molybdopterin guanine dinucleotide synthase, encoded by (POGFGMIM_04692 and POGFGMIM_04691) or POGFGMIM_04692.
- Adenylated molybdopterin + Tungsten binding cofactor => adenosine 5'-monophosphate(2-) + Tungsten bispterin cofactor + copper(2+) in the cytosol. Tungsten bispterin cofactor synthase, encoded by POGFGMIM_00902.
- Tungsten bispterin cofactor + GTP(4-) + hydron => Tungsten bispterin cofactor mono-guanine dinucleotide + diphosphate(3-) in the cytosol. Tungsten bispterin guanine dinucleotide synthase (single GDP), encoded by (POGFGMIM_04692 and POGFGMIM_04691) or POGFGMIM_04692.
- Tungsten bispterin cofactor mono-guanine dinucleotide + GTP(4-) + hydron => Tungsten bispterin cofactor guanine dinucleotide + diphosphate(3-) in the cytosol. Tungsten bispterin guanine dinucleotide synthase, encoded by (POGFGMIM_04692 and POGFGMIM_04691) or POGFGMIM_04692.
- 2 hydron + Adenylated molybdopterin + tungstate => adenosine 5'-monophosphate(2-) + copper(2+) + H2O + Tungsten binding cofactor in the cytosol. Tungsten pterin cofactor synthase, encoded by POGFGMIM_00902.
- 2 hydron + molybdate + Adenylated molybdopterin => adenosine 5'-monophosphate(2-) + copper(2+) + H2O + Molybdenum cofactor in the cytosol. Molybdenum cofactor synthase, encoded by POGFGMIM_00902.
- GTP(4-) + hydron + Molybdenum cofactor => Molybdopterin guanine dinucleotide + diphosphate(3-) in the cytosol. Molybdopterin guanine dinucleotide synthase, encoded by (POGFGMIM_04692 and POGFGMIM_04691) or POGFGMIM_04692.
- CTP(4-) + hydron + Molybdenum cofactor => Molybdopterin cytosine dinucleotide + diphosphate(3-) in the cytosol. Molybdopterin cytidine dinucleotide synthase, encoded by POGFGMIM_03645.
- hydron + NADH(2-) + Trans-Tetradec-2-enoyl-[acyl-carrier protein] => Myristoyl-ACP (n-C14:0ACP) + NAD(1-) in the cytosol. Enoyl-[acyl-carrier-protein] reductase (NADH) (n-C14:0), encoded by POGFGMIM_01928.
- KDO(2)-lipid IV(A) with palmitoleoyl + Myristoyl-ACP (n-C14:0ACP) => Acyl carrier protein + Cold adapted KDO(2)-lipid (A) in the cytosol. Endotoxin Synthesis (myristoyl transferase), encoded by POGFGMIM_02320.
- sn-glycerol 3-phosphate(2-) + Myristoyl-ACP (n-C14:0ACP) => 1-tetradecanoyl-sn-glycerol 3-phosphate + Acyl carrier protein in the cytosol. Glycerol-3-phosphate acyltransferase (C14:0), encoded by POGFGMIM_01362 and POGFGMIM_04899.
- 1-tetradecanoyl-sn-glycerol 3-phosphate + Myristoyl-ACP (n-C14:0ACP) => Acyl carrier protein + 1,2-dimyrsitoylphosphatidate(2-) in the cytosol. 1-tetradecanoyl-sn-glycerol 3-phosphate O-acyltransferase (n-C14:0), encoded by POGFGMIM_03783.
- hydron + Malonyl-[acyl-carrier protein] + Myristoyl-ACP (n-C14:0ACP) => 3-Oxohexadecanoyl-[acyl-carrier protein] + Acyl carrier protein + CO2 in the cytosol. 3-oxoacyl-[acyl-carrier-protein] synthase (n-C16:0), encoded by POGFGMIM_03072 or POGFGMIM_01363.
- H2O + Myristoyl-ACP (n-C14:0ACP) => Acyl carrier protein + hydron + tetradecanoate in the cytosol. Fatty-acyl-ACP hydrolase, encoded by POGFGMIM_00440.
- hydron + NADPH(4-) + Trans-3-cis-9-palmitoleoyl-[acyl-carrier protein] => Cis-hexadec-9-enoyl-[acyl-carrier protein] (n-C16:1) + NADP(3-) in the cytosol. Enoyl-[acyl-carrier-protein] reductase (NADPH) (n-C16:1), encoded by POGFGMIM_01928.
- sn-glycerol 3-phosphate(2-) + Cis-hexadec-9-enoyl-[acyl-carrier protein] (n-C16:1) => 1-hexadec-9-enoyl-sn-glycerol 3-phosphate + Acyl carrier protein in the cytosol. Glycerol-3-phosphate acyltransferase (C16:1), encoded by POGFGMIM_01362 and POGFGMIM_04899.
- 1-hexadec-9-enoyl-sn-glycerol 3-phosphate + Cis-hexadec-9-enoyl-[acyl-carrier protein] (n-C16:1) => Acyl carrier protein + 1,2-dihexadec-9-enoyl-sn-glycerol 3-phosphate in the cytosol. 1-hexadec-7-enoyl-sn-glycerol 3-phosphate O-acyltransferase (n-C16:1), encoded by POGFGMIM_03783.
- H2O + Cis-hexadec-9-enoyl-[acyl-carrier protein] (n-C16:1) => Acyl carrier protein + hydron + palmitoleate in the cytosol. Fatty-acyl-ACP hydrolase, encoded by POGFGMIM_00440.
- Dodecanoyl-ACP (n-C12:0ACP) + hydron + Malonyl-[acyl-carrier protein] => 3-Oxotetradecanoyl-[acyl-carrier protein] + Acyl carrier protein + CO2 in the cytosol. 3-oxoacyl-[acyl-carrier-protein] synthase (n-C14:0), encoded by POGFGMIM_03072 or POGFGMIM_01363.
- hydron + NADPH(4-) + Trans-Dec-2-enoyl-[acyl-carrier protein] => Decanoyl-ACP (n-C10:0ACP) + NADP(3-) in the cytosol. Enoyl-[acyl-carrier-protein] reductase (NADPH) (n-C10:0), encoded by POGFGMIM_01928.
- Decanoyl-ACP (n-C10:0ACP) + H2O => Acyl carrier protein + decanoate + hydron in the cytosol. Fatty-acyl-ACP hydrolase, encoded by POGFGMIM_00440.
- hydron + NADH(2-) + Trans-3-cis-5-dodecenoyl-[acyl-carrier protein] => Cis-dodec-5-enoyl-[acyl-carrier protein] (n-C12:1) + NAD(1-) in the cytosol. Enoyl-[acyl-carrier-protein] reductase (NADH) (n-C12:1), encoded by POGFGMIM_01928.
- precorrin-2(7-) + NAD(1-) => hydron + NADH(2-) + Sirohydrochlorin in the cytosol. Sirohydrochlorin dehydrogenase (NAD), encoded by POGFGMIM_04112.
- hydron + Phosphatidylserine (ditetradec-7-enoyl, n-C14:1) => CO2 + Phosphatidylethanolamine (ditetradec-7-enoyl, n-C14:1) in the cytosol. Phosphatidylserine decarboxylase (n-C14:1), encoded by POGFGMIM_05039.
- hydron + NADH(2-) + Trans-Dec-2-enoyl-[acyl-carrier protein] => Decanoyl-ACP (n-C10:0ACP) + NAD(1-) in the cytosol. Enoyl-[acyl-carrier-protein] reductase (NADH) (n-C10:0), encoded by POGFGMIM_01928.
- 5-amino-1-(5-phospho-D-ribosyl)imidazole + H2O + NAD(1-) => 4-amino-2-methyl-5-phosphonatooxymethylpyrimidine(2-) + 2 formate + 3 hydron + NADH(2-) in the cytosol. 4-amino-2-methyl-5-phosphomethylpyrimidine synthetase, encoded by POGFGMIM_04844.
- hydron + NADH(2-) + Trans-Dodec-2-enoyl-[acyl-carrier protein] => Dodecanoyl-ACP (n-C12:0ACP) + NAD(1-) in the cytosol. Enoyl-[acyl-carrier-protein] reductase (NADH) (n-C12:0), encoded by POGFGMIM_01928.
- Dodecanoyl-ACP (n-C12:0ACP) + sn-glycerol 3-phosphate(2-) => 1-lauroyl-sn-glycerol 3-phosphate(2-) + Acyl carrier protein in the cytosol. Glycerol-3-phosphate acyltransferase (C12:0), encoded by POGFGMIM_01362 and POGFGMIM_04899.
- Dodecanoyl-ACP (n-C12:0ACP) + H2O => Acyl carrier protein + dodecanoate + hydron in the cytosol. Fatty-acyl-ACP hydrolase, encoded by POGFGMIM_00440.
- 2-Acyl-sn-glycero-3-phosphoethanolamine (n-C12:0) + ATP(4-) + dodecanoate => adenosine 5'-monophosphate(2-) + Phosphatidylethanolamine (didodecanoyl, n-C12:0) + diphosphate(3-) in the cytosol. 2-acyl-glycerophospho-ethanolamine acyltransferase (n-C12:0), encoded by POGFGMIM_03583.
- 2-Acyl-sn-glycero-3-phosphoglycerol (n-C12:0) + ATP(4-) + dodecanoate => adenosine 5'-monophosphate(2-) + Phosphatidylglycerol (didodecanoyl, n-C12:0) + diphosphate(3-) in the cytosol. 2-acyl-glycerophospho-glycerol acyltransferase (n-C12:0), encoded by POGFGMIM_03583.
- hydron + NADH(2-) + Trans-Hexadec-2-enoyl-[acyl-carrier protein] => NAD(1-) + Palmitoyl-ACP (n-C16:0ACP) in the cytosol. Enoyl-[acyl-carrier-protein] reductase (NADH) (n-C16:0), encoded by POGFGMIM_01928.
- H2O + Palmitoyl-ACP (n-C16:0ACP) => Acyl carrier protein + hydron + hexadecanoate in the cytosol. Fatty-acyl-ACP hydrolase, encoded by POGFGMIM_00440.
- hydron + NADPH(4-) + Trans-Tetradec-2-enoyl-[acyl-carrier protein] => Myristoyl-ACP (n-C14:0ACP) + NADP(3-) in the cytosol. Enoyl-[acyl-carrier-protein] reductase (NADPH) (n-C14:0), encoded by POGFGMIM_01928.
- hydron + Myristoyl-ACP (n-C14:0ACP) + phosphate => Acyl carrier protein + Tetradecanoyl-phosphate (n-C14:0) in the cytosol. Acyl-(acyl carrier protein):phosphate acyltransferase (C14:0), encoded by POGFGMIM_01362 and POGFGMIM_01358.
- sn-glycerol 3-phosphate(2-) + Tetradecanoyl-phosphate (n-C14:0) => 1-tetradecanoyl-sn-glycerol 3-phosphate + hydron + phosphate in the cytosol. Acyl-phosphate:glycerol-3-phosphate acyltransferase (C14:0), encoded by POGFGMIM_03821.
- hydron + Phosphatidylserine (didodecanoyl, n-C12:0) => CO2 + Phosphatidylethanolamine (didodecanoyl, n-C12:0) in the cytosol. Phosphatidylserine decarboxylase (n-C12:0), encoded by POGFGMIM_05039.
- But-2-enoyl-[acyl-carrier protein] + hydron + NADH(2-) => Butyryl-ACP (n-C4:0ACP) + NAD(1-) in the cytosol. Enoyl-[acyl-carrier-protein] reductase (NADH) (n-C4:0), encoded by POGFGMIM_01928.
- hydron + NADH(2-) + 4-oxobutanoate <=> Gamma-hydroxybutyrate + NAD(1-) in the cytosol. Gamma-hydroxybutyrate dehydrogenase (NADH), encoded by POGFGMIM_04719.
- glyceraldehyde 3-phosphate(2-) + NAD(1-) + phosphate <=> 3-phosphonato-D-glyceroyl phosphate(4-) + hydron + NADH(2-) in the cytosol. glyceraldehyde-3-phosphate dehydrogenase, encoded by POGFGMIM_01836.
- hydron + Phosphatidylserine (dioctadec-11-enoyl, n-C18:1) => CO2 + Phosphatidylethanolamine (dioctadec-11-enoyl, n-C18:1) in the cytosol. Phosphatidylserine decarboxylase (n-C18:1), encoded by POGFGMIM_05039.
- 2 (S)-S-adenosyl-L-methionine + Phosphatidylethanolamine (dioctadec-11-enoyl, n-C18:1) => 2 S-adenosyl-L-homocysteine zwitterion + Cyclopropane phosphatidylethanolamine (dioctadec-11,12-cyclo-anoyl, n-C18:0 cyclo) + 2 hydron in the cytosol. Cyclopropane fatty acid synthase (Phosphatidylethanolamine, n-C18:0), encoded by POGFGMIM_02121.
- hydron + NADH(2-) + Trans-Hex-2-enoyl-[acyl-carrier protein] => Hexanoyl-ACP (n-C6:0ACP) + NAD(1-) in the cytosol. Enoyl-[acyl-carrier-protein] reductase (NADH) (n-C6:0), encoded by POGFGMIM_01928.
- hydron + NADH(2-) + Trans-Oct-2-enoyl-[acyl-carrier protein] => NAD(1-) + Octanoyl-ACP (n-C8:0ACP) in the cytosol. Enoyl-[acyl-carrier-protein] reductase (NADH) (n-C8:0), encoded by POGFGMIM_01928.
- hydron + Octanoyl-ACP (n-C8:0ACP) => Acyl carrier protein + Octanoate (protein bound) in the cytosol. Lipoyl(octanoyl) transferase, encoded by POGFGMIM_00655.
- hydrogen peroxide + hydron + NADH(2-) => 2 H2O + NAD(1-) in the cytosol. NADH peroxidase (EC 1.11.1.1), encoded by POGFGMIM_00632 and POGFGMIM_00631.
- coenzyme A(4-) + 2 Flavodoxin semi oxidized + pyruvate <=> acetyl-CoA(4-) + CO2 + 2 Flavodoxin reduced + hydron in the cytosol. Pyruvate synthase, encoded by (POGFGMIM_01859 and POGFGMIM_00707) or (POGFGMIM_01859 and POGFGMIM_03663).
- 2-C-methyl-D-erythritol 2,4-cyclic diphosphate(2-) + 2 Flavodoxin reduced + hydron => 2 Flavodoxin semi oxidized + (2E)-4-hydroxy-3-methylbut-2-enyl diphosphate(3-) + H2O in the cytosol. 2C-methyl-D-erythritol 2,4 cyclodiphosphate dehydratase, encoded by (POGFGMIM_03250 and POGFGMIM_03663) or (POGFGMIM_03250 and POGFGMIM_00707).
- 2 Flavodoxin semi oxidized + NADPH(4-) => 2 Flavodoxin reduced + hydron + NADP(3-) in the cytosol. Flavodoxin reductase (NADPH), encoded by (POGFGMIM_04767 and POGFGMIM_03663) or (POGFGMIM_04767 and POGFGMIM_00707).
- ATP(4-) + 2 Flavodoxin reduced + 2 hydron => dATP(4-) + 2 Flavodoxin semi oxidized + H2O in the cytosol. Ribonucleoside-triphosphate reductase (ATP) (flavodoxin), encoded by (POGFGMIM_04767 and POGFGMIM_00707 and POGFGMIM_05116 and POGFGMIM_05115) or (POGFGMIM_04767 and POGFGMIM_03663 and POGFGMIM_05116 and POGFGMIM_05115) or (POGFGMIM_00707 and POGFGMIM_05116) or (POGFGMIM_03663 and POGFGMIM_05116).
- 2 Flavodoxin reduced + GTP(4-) + 2 hydron => dGTP(4-) + 2 Flavodoxin semi oxidized + H2O in the cytosol. Ribonucleoside-triphosphate reductase (GTP) (flavodoxin), encoded by (POGFGMIM_04767 and POGFGMIM_03663 and POGFGMIM_05116 and POGFGMIM_05115) or (POGFGMIM_03663 and POGFGMIM_05116) or (POGFGMIM_04767 and POGFGMIM_00707 and POGFGMIM_05116 and POGFGMIM_05115) or (POGFGMIM_00707 and POGFGMIM_05116).
- CTP(4-) + 2 Flavodoxin reduced + 2 hydron => dCTP(4-) + 2 Flavodoxin semi oxidized + H2O in the cytosol. Ribonucleoside-triphosphate reductase (CTP) (flavodoxin), encoded by (POGFGMIM_04767 and POGFGMIM_00707 and POGFGMIM_05116 and POGFGMIM_05115) or (POGFGMIM_04767 and POGFGMIM_03663 and POGFGMIM_05116 and POGFGMIM_05115) or (POGFGMIM_03663 and POGFGMIM_05116) or (POGFGMIM_00707 and POGFGMIM_05116).
- 2 Flavodoxin reduced + 2 hydron + UTP(4-) => dUTP(4-) + 2 Flavodoxin semi oxidized + H2O in the cytosol. Ribonucleoside-triphosphate reductase (UTP) (flavodoxin), encoded by (POGFGMIM_04767 and POGFGMIM_00707 and POGFGMIM_05116 and POGFGMIM_05115) or (POGFGMIM_04767 and POGFGMIM_03663 and POGFGMIM_05116 and POGFGMIM_05115) or (POGFGMIM_00707 and POGFGMIM_05116) or (POGFGMIM_03663 and POGFGMIM_05116).
- hydron + Malonyl-[acyl-carrier protein] + malonyl-CoA methyl ester(4-) => CO2 + coenzyme A(4-) + 3-Oxo-glutaryl-[acyl-carrier protein] methyl ester in the cytosol. 3-Oxo-glutaryl-[ACP] methyl ester synthase, encoded by POGFGMIM_01359.
- hydron + NADPH(4-) + 3-Oxo-glutaryl-[acyl-carrier protein] methyl ester => 3-Hydroxyglutaryl-[acyl-carrier protein] methyl ester + NADP(3-) in the cytosol. 3-Oxo-glutaryl-[ACP] methyl ester reductase, encoded by POGFGMIM_01361.
- 3-Hydroxyglutaryl-[acyl-carrier protein] methyl ester => Enoylglutaryl-[acyl-carrier protein] methyl ester + H2O in the cytosol. 3-Oxo-glutaryl-[ACP] methyl ester dehydratase, encoded by POGFGMIM_00177.
- Enoylglutaryl-[acyl-carrier protein] methyl ester + hydron + NADPH(4-) => Glutaryl-[acyl-carrier protein] methyl ester + NADP(3-) in the cytosol. Enoylglutaryl-[ACP] methyl ester reductase, encoded by POGFGMIM_01928.
- Glutaryl-[acyl-carrier protein] methyl ester + hydron + Malonyl-[acyl-carrier protein] => Acyl carrier protein + CO2 + 3-Oxo-pimeloyl-[acyl-carrier protein] methyl ester in the cytosol. 3-Oxo-pimeloyl-[ACP] methyl ester synthase, encoded by POGFGMIM_03072.
- hydron + NADPH(4-) + 3-Oxo-pimeloyl-[acyl-carrier protein] methyl ester => 3-Hydroxypimeloyl-[acyl-carrier protein] methyl ester + NADP(3-) in the cytosol. 3-Oxo-pimeloyl-[ACP] methyl ester reductase, encoded by POGFGMIM_01361.
- 3-Hydroxypimeloyl-[acyl-carrier protein] methyl ester => Enoylpimeloyl-[acyl-carrier protein] methyl ester + H2O in the cytosol. 3-Oxo-pimeloyl-[ACP] methyl ester dehydratase, encoded by POGFGMIM_00177.
- Enoylpimeloyl-[acyl-carrier protein] methyl ester + hydron + NADPH(4-) => NADP(3-) + Pimeloyl-[acyl-carrier protein] methyl ester in the cytosol. Enoylpimeloyl-[ACP] methyl ester reductase, encoded by POGFGMIM_01928.
- H2O + Pimeloyl-[acyl-carrier protein] methyl ester => methanol + Pimeloyl-[acyl-carrier protein] in the cytosol. Pimeloyl-[ACP] methyl ester esterase, encoded by POGFGMIM_04148.
- L-alanine + Pimeloyl-[acyl-carrier protein] => (8S)-8-amino-7-oxononanoic acid zwitterion + Acyl carrier protein + CO2 in the cytosol. 8-amino-7-oxononanoate synthase, encoded by POGFGMIM_00850.
- coenzyme A(4-) + 3-hydroxy-5-phosphonooxypentane-2,4-dione => acetyl-CoA(4-) + glycerone phosphate(2-) in the cytosol. 3-hydroxy-2,4-pentadione 5-phosphate thiolase, encoded by POGFGMIM_01733.
- acetyl-CoA(4-) + DTDP-4-amino-4,6-dideoxy-D-galactose => coenzyme A(4-) + DTDP-4-acetamido-4,6-dideoxy-D-galactose + hydron in the cytosol. DTDP-4-amino-4,6-dideoxy-D-glucose acetyltransferase, encoded by POGFGMIM_04623.
- DTDP-4-acetamido-4,6-dideoxy-D-galactose + beta-D-ManNAcA-(1->4)-alpha-D-GlcNAc-1-diphospho-ditrans,polycis-undecaprenol(3-) => dTDP(3-) + hydron + alpha-D-FucNAc4-(1->4)-beta-D-ManNAcA-(1->4)-D-GlcNAc-undecaprenyl diphosphate(3-) in the cytosol. DTDP-N-4-acetamido-4,6-dideoxy-D-galactose transferase, encoded by POGFGMIM_04626.
- hydron + phosphate + Cis-tetradec-7-enoyl-[acyl-carrier protein] (n-C14:1) => Acyl carrier protein + Tetradecanoyl-phosphate (n-C14:1) in the cytosol. Acyl-(acyl carrier protein):phosphate acyltransferase (C14:1), encoded by POGFGMIM_01362 and POGFGMIM_01358.
- sn-glycerol 3-phosphate(2-) + Tetradecanoyl-phosphate (n-C14:1) => 1-tetradec-7-enoyl-sn-glycerol 3-phosphate + hydron + phosphate in the cytosol. Acyl-phosphate:glycerol-3-phosphate acyltransferase (C14:1), encoded by POGFGMIM_03821.
- hydron + Cis-hexadec-9-enoyl-[acyl-carrier protein] (n-C16:1) + phosphate => Acyl carrier protein + Hexadecanoyl-phosphate (n-C16:1) in the cytosol. Acyl-(acyl carrier protein):phosphate acyltransferase (C16:1), encoded by POGFGMIM_01362 and POGFGMIM_01358.
- sn-glycerol 3-phosphate(2-) + Hexadecanoyl-phosphate (n-C16:1) => 1-hexadec-9-enoyl-sn-glycerol 3-phosphate + hydron + phosphate in the cytosol. Acyl-phosphate:glycerol-3-phosphate acyltransferase (C16:1), encoded by POGFGMIM_03821.
- FADH2(2-) + 2 hydron + IscU with two bound [2Fe-2S] clusters => FAD + IscU with bound [4Fe-4S] cluster in the cytosol. ISC [4Fe-4S] Reduction, encoded by POGFGMIM_03268.
- 4 hydron + IscU with bound [4Fe-4S] cluster => tetra-mu3-sulfido-tetrairon(2+) + IscU scaffold protein in the cytosol. ISC [4Fe-4S] Transfer, encoded by POGFGMIM_03268 and POGFGMIM_03267.
- 2 tetra-mu3-sulfido-tetrairon(2+) + hydrogen peroxide + 2 hydron => 2 [3Fe-4S] damaged iron-sulfur cluster + 2 iron(3+) + 2 H2O in the cytosol. Iron-sulfur cluster damage (peroxide, spontaneous), spontaneous (no gene).
- [3Fe-4S] damaged iron-sulfur cluster + iron(2+) => tetra-mu3-sulfido-tetrairon(2+) in the cytosol. Iron-sulfur cluster repair, encoded by POGFGMIM_05089.
- 2 tetra-mu3-sulfido-tetrairon(2+) + 2 hydron + 2 nitric oxide => 2 [3Fe-4S] damaged iron-sulfur cluster + 2 iron(3+) + H2O + dinitrogen oxide in the cytosol. Iron-sulfur cluster damage (nitrous oxide, spontaneous), spontaneous (no gene).
- [2Fe-1S] desulfurated iron-sulfur cluster + IscS with bound sulfur + IscU scaffold protein => 4 hydron + IscS sulfur acceptor protein + IscU with bound [2Fe-2S] cluster in the cytosol. ISC [2Fe-2S] regeneration, encoded by POGFGMIM_03268 and POGFGMIM_03269.
- 4 hydron + IscU with bound [2Fe-2S] cluster => di-mu-sulfido-diiron(2+) + IscU scaffold protein in the cytosol. ISC [2Fe-2S] Transfer, encoded by POGFGMIM_03268 and POGFGMIM_03267.
- FADH2(2-) + 2 iron(2+) + 2 IscS with bound sulfur + IscU with bound [2Fe-2S] cluster => FAD + 6 hydron + 2 IscS sulfur acceptor protein + IscU with two bound [2Fe-2S] clusters in the cytosol. ISC [2Fe-2S] Synthesis II, encoded by POGFGMIM_03269 and POGFGMIM_03268.
- (6S)-5-formyltetrahydrofolate(2-) + hydron => H2O + (6R)-5,10-methenyltetrahydrofolate in the cytosol. Aminomethyltransferase, encoded by POGFGMIM_03678.
- Dodecanoyl-ACP (n-C12:0ACP) + hydron + phosphate => Acyl carrier protein + Dodecanoly-phosphate (n-C12:0) in the cytosol. Acyl-(acyl carrier protein):phosphate acyltransferase (C12:0), encoded by POGFGMIM_01362 and POGFGMIM_01358.
- Dodecanoly-phosphate (n-C12:0) + sn-glycerol 3-phosphate(2-) => 1-lauroyl-sn-glycerol 3-phosphate(2-) + hydron + phosphate in the cytosol. Acyl-phosphate:glycerol-3-phosphate acyltransferase (C12:0), encoded by POGFGMIM_03821.
- hydron + Palmitoyl-ACP (n-C16:0ACP) + phosphate => Acyl carrier protein + Hexadecanoyl-phosphate (n-C16:0) in the cytosol. Acyl-(acyl carrier protein):phosphate acyltransferase (C16:0), encoded by POGFGMIM_01362 and POGFGMIM_01358.
- H2O + Hexadecanoyl-phosphate (n-C16:0) => 2 hydron + hexadecanoate + phosphate in the cytosol. Acylphosphatase (C16:0), encoded by POGFGMIM_01097.
- 6,7-Dihydropteridine + 3 hydron + NADPH(4-) => NADP(3-) + 5,6,7,8-tetrahydropteridine in the cytosol. Dihydropteridine reductase, encoded by POGFGMIM_00601.
- 6,7-Dihydropteridine + 3 hydron + NADH(2-) => NAD(1-) + 5,6,7,8-tetrahydropteridine in the cytosol. Dihydropteridine reductase (NADH), encoded by POGFGMIM_00601.
- ATP(4-) + dehydroglycinate + 1-deoxy-D-xylulose 5-phosphate(2-) + hydron + IscS with bound sulfur + NADPH(4-) => 4-methyl-5-(2-phosphonatooxyethyl)thiazole(2-) + adenosine 5'-monophosphate(2-) + CO2 + 2 H2O + IscS sulfur acceptor protein + NADP(3-) + diphosphate(3-) in the cytosol. Thiazole phosphate synthesis, encoded by POGFGMIM_00462 and POGFGMIM_04839 and POGFGMIM_03269 and POGFGMIM_04842 and POGFGMIM_04841.
- ATP(4-) + hydron + octanoate => adenosine 5'-monophosphate(2-) + Octanoate (protein bound) + diphosphate(3-) in the cytosol. Octanoate non-lipoylated apo domain ligase, encoded by POGFGMIM_05248.
- ATP(4-) + hydron + Ecoli_panGEMs__h2co3 + L-threonine zwitterion => Ecoli_panGEMs__C20641 + H2O + diphosphate(3-) in the cytosol. ATP:L-threonyl,HCO3- adenylyltransferase, encoded by POGFGMIM_04039.
- Ecoli_panGEMs__C17324 + Ecoli_panGEMs__C20641 => Ecoli_panGEMs__C20751 + adenosine 5'-monophosphate(2-) in the cytosol. L-threonylcarbamoyladenylate:adenine37 in tRNA N6-L-threonylcarbamoyltransferase, encoded by POGFGMIM_03826.
- 2-Acyl-sn-glycero-3-phosphoglycerol (n-C16:0) + ATP(4-) + hexadecanoate => adenosine 5'-monophosphate(2-) + Phosphatidylglycerol (dihexadecanoyl, n-C16:0) + diphosphate(3-) in the cytosol. 2-acyl-glycerophospho-glycerol acyltransferase (n-C16:0), encoded by POGFGMIM_03583.
- 2-Acyl-sn-glycero-3-phosphoglycerol (n-C16:0) + Phosphatidylglycerol (dihexadecanoyl, n-C16:0) => Acyl phosphatidylglycerol (n-C16:0) + sn-glycero-3-phosphoglycerol(1-) in the cytosol. Lysophospholipase L2 (acyltransferase, 2-acyl-glycerophosphoglycerol, n-C16:0), encoded by POGFGMIM_04662.
- 2-hexadecanoyl-sn-glycero-3-phosphoethanolamine zwitterion + Phosphatidylglycerol (dihexadecanoyl, n-C16:0) => Acyl phosphatidylglycerol (n-C16:0) + glycerophosphatidylethanolamine in the cytosol. Lysophospholipase L2 (acyltransferase, 2-acyl-glycerophosphoethanolamine, n-C16:0), encoded by POGFGMIM_04662.
- sn-glycerol 3-phosphate(2-) + Hexadecanoyl-phosphate (n-C16:0) => 1-palmitoyl-sn-glycerol 3-phosphate(2-) + hydron + phosphate in the cytosol. Acyl-phosphate:glycerol-3-phosphate acyltransferase (C16:0), encoded by POGFGMIM_03821.
- Dodecanoly-phosphate (n-C12:0) + H2O => dodecanoate + 2 hydron + phosphate in the cytosol. Acylphosphatase (C12:0), encoded by POGFGMIM_01097.
- H2O + Hexadecanoyl-phosphate (n-C16:1) => 2 hydron + palmitoleate + phosphate in the cytosol. Acylphosphatase (C16:1), encoded by POGFGMIM_01097.
- 2-Acyl-sn-glycero-3-phosphoethanolamine (n-C16:1) + ATP(4-) + palmitoleate => adenosine 5'-monophosphate(2-) + Phosphatidylethanolamine (dihexadec-9enoyl, n-C16:1) + diphosphate(3-) in the cytosol. 2-acyl-glycerophospho-ethanolamine acyltransferase (n-C16:1), encoded by POGFGMIM_03583.
- 2-Acyl-sn-glycero-3-phosphoglycerol (n-C16:1) + ATP(4-) + palmitoleate => adenosine 5'-monophosphate(2-) + Phosphatidylglycerol (dihexadec-9-enoyl, n-C16:1) + diphosphate(3-) in the cytosol. 2-acyl-glycerophospho-glycerol acyltransferase (n-C16:1), encoded by POGFGMIM_03583.
- 2-Acyl-sn-glycero-3-phosphoglycerol (n-C16:1) + Phosphatidylglycerol (dihexadec-9-enoyl, n-C16:1) => Acyl phosphatidylglycerol (n-C16:1) + sn-glycero-3-phosphoglycerol(1-) in the cytosol. Lysophospholipase L2 (acyltransferase, 2-acyl-glycerophosphoglycerol, n-C16:1), encoded by POGFGMIM_04662.
- 2 (S)-S-adenosyl-L-methionine + Phosphatidylglycerol (dihexadec-9-enoyl, n-C16:1) => 2 S-adenosyl-L-homocysteine zwitterion + Cyclopropane phosphatidylglycerol (dihexadec-9,10-cyclo-anoyl, n-C16:0 cyclo) + 2 hydron in the cytosol. Cyclopropane fatty acid synthase (Phosphatidylglycerol, n-C16:0), encoded by POGFGMIM_02121.
- 2-Acyl-sn-glycero-3-phosphoethanolamine (n-C16:1) + Phosphatidylglycerol (dihexadec-9-enoyl, n-C16:1) => Acyl phosphatidylglycerol (n-C16:1) + glycerophosphatidylethanolamine in the cytosol. Lysophospholipase L2 (acyltransferase, 2-acyl-glycerophosphoethanolamine, n-C16:1), encoded by POGFGMIM_04662.
- H2O + Tetradecanoyl-phosphate (n-C14:1) => 2 hydron + phosphate + myristoleate in the cytosol. Acylphosphatase (C14:1), encoded by POGFGMIM_01097.
- 2-Acyl-sn-glycero-3-phosphoethanolamine (n-C14:1) + ATP(4-) + myristoleate => adenosine 5'-monophosphate(2-) + Phosphatidylethanolamine (ditetradec-7-enoyl, n-C14:1) + diphosphate(3-) in the cytosol. 2-acyl-glycerophospho-ethanolamine acyltransferase (n-C14:1), encoded by POGFGMIM_03583.
- 2-Acyl-sn-glycero-3-phosphoglycerol (n-C14:1) + ATP(4-) + myristoleate => adenosine 5'-monophosphate(2-) + Phosphatidylglycerol (ditetradec-7-enoyl, n-C14:1) + diphosphate(3-) in the cytosol. 2-acyl-glycerophospho-glycerol acyltransferase (n-C14:1), encoded by POGFGMIM_03583.
- 2-Acyl-sn-glycero-3-phosphoglycerol (n-C14:1) + Phosphatidylglycerol (ditetradec-7-enoyl, n-C14:1) => Acyl phosphatidylglycerol (n-C14:1) + sn-glycero-3-phosphoglycerol(1-) in the cytosol. Lysophospholipase L2 (acyltransferase, 2-acyl-glycerophosphoglycerol, n-C14:1), encoded by POGFGMIM_04662.
- 2-Acyl-sn-glycero-3-phosphoethanolamine (n-C14:1) + Phosphatidylglycerol (ditetradec-7-enoyl, n-C14:1) => Acyl phosphatidylglycerol (n-C14:1) + glycerophosphatidylethanolamine in the cytosol. Lysophospholipase L2 (acyltransferase, 2-acyl-glycerophosphoethanolamine, n-C14:1), encoded by POGFGMIM_04662.
- acetyl-CoA(4-) + L-phenylalanine zwitterion => Ecoli_panGEMs__C03519 + coenzyme A(4-) in the cytosol. acetyl-CoA:L-phenylalanine N-acetyltransferase, encoded by POGFGMIM_04183.